KBase model GCF_000007025.1, a genome-scale metabolic model of Rickettsia conorii str. Malish 7: subsystems with one or two reactions
The model file names no subsystems; reactions are grouped by the subsystem or pathway that their identifiers have in BiGG, VMH, KEGG or MetaCyc, so a group may be only a fragment of its pathway.

superpathway of (Kdo)2-lipid A biosynthesis
1. D-arabinose-5-phosphate aldose-ketose-isomerase, EC 5.3.1.13
   D-Arabinose5-phosphate <-> D-Ribulose5-phosphate  (cytosol)
   Genes: RC_RS03330

(aminomethyl)phosphonate degradation
1. diphosphate phosphohydrolase, EC 3.6.1.1
   H2O + PPi -> 2 Phosphate + H+  (cytosol)
   Genes: ppa

Fructose and mannose metabolism
1. D-Mannose 6-phosphate 1,6-phosphomutase, EC 5.4.2.8
   D-mannose-6-phosphate <-> D-Mannose1-phosphate  (cytosol)
   Genes: RC_RS03310
2. GTP:alpha-D-mannose-1-phosphate guanylyltransferase, EC 2.7.7.13
   GTP + D-Mannose1-phosphate <-> PPi + GDP-mannose  (cytosol)
   Genes: RC_RS05210 and RC_RS05205

Transport, Vacuolar
1. H2Ot5
   H2O [cytosol] -> H2O [extracellular space]
2. GLUt2
   L-Glutamate [extracellular space] + H+ [extracellular space] <-> L-Glutamate [cytosol] + H+ [cytosol]
   Genes: RC_RS01165

Teichoic acid biosynthesis
1. trans-hexaprenyltranstransferase, EC 2.5.1.-, 2.5.1.30
   Isopentenyldiphosphate + all-trans-Hexaprenyl diphosphate -> PPi + H+ + all-trans-Heptaprenyl diphosphate  (cytosol)
   Genes: RC_RS07450

superoxide radicals degradation
1. Superoxide:superoxide oxidoreductase, EC 1.15.1.1
   2 H+ + 2 O2- -> O2 + H2O2  (cytosol)
   Genes: RC_RS03905

superpathway of chorismate metabolism
1. GTP 7,8-8,9-dihydrolase, EC 3.5.4.16
   H2O + GTP -> Formate + H+ + 7,8-Dihydroneopterin 3'-triphosphate  (cytosol)
   Genes: folE
2. 1,4-dihydroxy-2-naphthoate octaprenyltransferase, EC 2.5.1.74
   1-4-Dihydroxy-2-naphthoate + Farnesylfarnesylgeraniol -> CO2 + PPi + 2-Demethylmenaquinol 8  (cytosol)

Lysine degradation
1. 6-Amino-2-oxohexanoate cyclation
   2-Oxo-6-aminocaproate -> H2O + H+ + delta1-Piperideine-2-carboxylate  (cytosol)

Citric Acid Cycle
1. fumarate reductase, EC 1.3.99.1
   Fumarate + Menaquinol 8 <-> Succinate + Menaquinone 8  (cytosol)
   Genes: sdhA or (sdhC and sdhD) or (RC_RS00360 and sdhA)
2. fumarate reductase, EC 1.3.99.1
   Fumarate + 2-Demethylmenaquinol 8 <-> Succinate + 2-Demethylmenaquinone 8  (cytosol)
   Genes: sdhA or (sdhC and sdhD) or (RC_RS00360 and sdhA)

Oxidoreduction of electron transfer metabolites
1. NADH dehydrogenase (ubiquinone-8 & 3.5 protons), EC 1.6.5.3
   NADH [cytosol] + 4.5 H+ [cytosol] + Ubiquinone-8 [cytosol] <-> NAD [cytosol] + 3.5 H+ [extracellular space] + Ubiquinol-8 [cytosol]
   Genes: RC_RS01945 and RC_RS02470 and RC_RS01940 and RC_RS01925 and nuoF and RC_RS02460 and nuoH and nuoL and RC_RS06055 and nuoG and RC_RS02465 and nuoK and RC_RS06070 and nuoD and nuoI and nuoE and nuoN

rubber biosynthesis
1. Farnesyl diphosphate:Isopentenyl diphosphate farnesyl cistransferase, EC 2.5.1.-
   Isopentenyldiphosphate + Farnesyldiphosphate -> PPi + H+ + trans,trans,cis-Geranylgeranyl diphosphate  (cytosol)
   Genes: uppS

Glutathione metabolism
1. L-cysteinylglycine dipeptidase, EC 3.4.11.1, 3.4.11.2, 3.4.11.23
   H2O + Cys-Gly <-> Glycine + L-Cysteine  (cytosol)
   Genes: map or RC_RS00960
2. glutathione gamma-glutamylaminopeptidase, EC 2.3.2.2, 3.4.19.13
   L-Glutamate + Cys-Gly -> H2O + GSH  (cytosol)

ATP biosynthesis
1. F(1)-ATPase, EC 3.6.3.14, 7.1.2.2
   ADP [cytosol] + Phosphate [cytosol] + 4 H+ [extracellular space] <-> H2O [cytosol] + ATP [cytosol] + 3 H+ [cytosol]
   Genes: atpH and RC_RS06105 and RC_RS00155 and atpA and atpG and atpD

D-Alanine metabolism
1. alanine racemase, EC 5.1.1.1
   L-Alanine <-> D-Alanine  (cytosol)
   Genes: RC_RS00660
2. D-AlanineD-Alanine ligase (ADP-forming), EC 6.3.2.4
   ATP + 2 D-Alanine -> ADP + Phosphate + H+ + Ala-Ala  (cytosol)

ophiobolin F biosynthesis
1. geranylgeranyl-diphosphate:isopentenyl-diphosphate transtransferase, EC 2.5.1.81
   Isopentenyldiphosphate + Geranylgeranyl diphosphate -> PPi + H+ + pendp  (cytosol)
   Genes: RC_RS07450

enterobacterial common antigen biosynthesis
1. UDP-N-acetyl-D-glucosamine:undecaprenyl-phosphate N-acetyl-D-glucosamine phosphotransferase, EC 2.7.8.33
   UDP-N-acetylglucosamine + Undecaprenylphosphate <-> UMP + Undecaprenyl diphospho N-acetyl-glucosamine  (cytosol)
   Genes: RC_RS06345

aerobic respiration I (cytochrome c)
1. fumarate reductase complex (i.e. FRD, involved in anaerobic respiration, repressed in aerobic respiration), EC 1.3.5.1, 1.3.99.1
   Succinate + Ubiquinone-8 <-> Fumarate + Ubiquinol-8  (cytosol)
   Genes: sdhA or (sdhC and sdhD) or (RC_RS00360 and sdhA)

Quinone Biosynthesis
1. PPTT, EC 2.5.1.-, 2.5.1.33
   Isopentenyldiphosphate + pendp -> PPi + H+ + all-trans-Hexaprenyl diphosphate  (cytosol)
   Genes: RC_RS07450

Carbon fixation pathways in prokaryotes
1. Succinate:(acceptor) oxidoreductase, EC 1.3.99.1
   Fumarate + FADH2 -> FAD + Succinate + H+  (cytosol)
   Genes: sdhC or sdhD or (RC_RS00360 and sdhA)

superpathway of cytosolic glycolysis (plants), pyruvate dehydrogenase and TCA cycle
1. 2-Oxoglutarate dehydrogenase complex, EC 1.2.1.M9, 1.2.4.2, 1.8.1.4
   NAD + CoA + 2-Oxoglutarate <-> NADH + CO2 + Succinyl-CoA  (cytosol)
   Genes: RC_RS01185 or lpdA or odhB

Nucleotide Metabolism
1. adenylate kinase (Inorganic triphosphate)
   AMP + Triphosphate <-> ADP + PPi  (cytosol)
   Genes: RC_RS04925

Transport, extracellular
1. calcium transport in/out via proton antiporter, EC 2.A.19.-.-
   Ca2+ [extracellular space] + H+ [cytosol] -> Ca2+ [cytosol] + H+ [extracellular space]
2. phosphate transport in/out via three Na+ symporter, EC 2.A.58.-.-
   Phosphate [extracellular space] + 3 Na+ [extracellular space] -> Phosphate [cytosol] + 3 Na+ [cytosol]

Lipid A-core biosynthesis (E. coli K-12)
1. heptosyltransferase I (LPS core synthesis), EC 2.4.-.-
   3 H+ + kdo2-lipid a + ADP-L-glycero-D-manno-heptose -> ADP + heptosyl-kdo2-lipidA  (cytosol)
2. heptosyltransferase II (LPS core synthesis), EC 2.-.-.-
   ADP-L-glycero-D-manno-heptose + heptosyl-kdo2-lipidA -> ADP + heptosyl-heptosyl-kdo2-lipidA  (cytosol)

Caffeine metabolism
1. rxn07760, EC 1.13.12.-
   H2O + NADP + Formaldehyde + XAN -> NADPH + O2 + H+ + 1-Methylxanthine  (cytosol)
2. rxn07766, EC 1.13.12.-
   H2O + NADP + Formaldehyde + 1-Methylxanthine -> NADPH + O2 + H+ + Theophylline  (cytosol)

Sulfur metabolism
1. Methanethiol:oxygen oxidoreductase, EC 1.8.3.4
   H2O2 + Formaldehyde + H+ + H2S -> H2O + O2 + MTTL  (cytosol)

Pentose and glucuronate interconversions
1. UTP:alpha-D-glucose-1-phosphate uridylyltransferase, EC 2.7.7.9
   UTP + Glucose-1-phosphate -> PPi + UDP-glucose  (cytosol)

Propanoate metabolism
1. Propane-1,2-diol hydro-lyase, EC 4.2.1.28
   1,2-Propanediol -> H2O + Propanal  (cytosol)

Vitamin B6 metabolism
1. Pyridoxal 5-phosphate synthase
   L-Glutamine + Glyceraldehyde3-phosphate + D-Ribulose5-phosphate -> 3 H2O + Phosphate + Pyridoxal phosphate + L-Glutamate + H+  (cytosol)

Channel-type facilitator
1. potassium transport out via proton antiport, EC 2.A.37.-.-
   H+ [cytosol] + K+ [extracellular space] -> H+ [extracellular space] + K+ [cytosol]

L-glutamate degradation V (via hydroxyglutarate)
1. rxn11732, EC 1.1.1.95
   NADH + 2-Oxoglutarate + H+ -> NAD + 2-Hydroxyglutarate  (cytosol)

Xylene degradation
1. propanal:NAD+ oxidoreductase (CoA-acylating), EC 1.2.1.-, 1.2.1.87
   NAD + CoA + Propanal -> NADH + H+ + Propionyl-CoA  (cytosol)

Fatty acid synthesis
1. Fatty acid biosynthesis (n-C18:0)
   16 NADPH + 15 H+ + Acetoacetyl-ACP + 7 Malonyl-acyl-carrierprotein- -> 8 H2O + 16 NADP + 7 CO2 + 7 ACP + Octadecanoyl-ACP  (cytosol)

L-isoleucine degradation I
1. (S)-3-methyl-2-oxopentanoate:NAD+ 2-oxidoreductase (CoA-methylbutanoylating), EC 1.2.1.-, 1.2.1.25
   NADH + CO2 + 2-Methylbutyryl-CoA -> NAD + CoA + 3MOP  (cytosol)

Toluene degradation
1. 4-hydroxybenzaldehyde:NAD+ oxidoreductase, EC 1.2.1.28, 1.2.1.64
   NADH + 2 H+ + 4-Hydroxybenzoate -> H2O + NAD + p-Hydroxybenzaldehyde  (cytosol)

1,2-propanediol biosynthesis from lactate (engineered)
1. Propane-1,2-diol:NAD+ 1-oxidoreductase, EC 1.1.1.21
   NADPH + H+ + Lactaldehyde -> NADP + 1,2-Propanediol  (cytosol)

Carbon fixation in photosynthetic organisms
1. D-fructose-6-phosphate D-erythrose-4-phosphate-lyase (adding phosphate; acetyl-phosphate-forming), EC 4.1.2.22
   Phosphate + D-fructose-6-phosphate -> H2O + Acetylphosphate + D-Erythrose4-phosphate  (cytosol)

Taurine and hypotaurine metabolism
1. ATP:acetate phosphotransferase, EC 2.7.2.1, 2.7.2.15
   ADP + Acetylphosphate -> ATP + Acetate  (cytosol)

Valine, leucine and isoleucine biosynthesis
1. acetyl-CoA:3-methyl-2-oxobutanoate C-acetyltransferase (thioester-hydrolysing, carboxymethyl-forming), EC 2.3.3.13, 4.1.3.12
   H2O + Acetyl-CoA + 3-Methyl-2-oxobutanoate -> CoA + H+ + 2-Isopropylmalate  (cytosol)

L-lysine biosynthesis I
1. L-Aspartate-4-semialdehyde hydro-lyase (adding pyruvate and cyclizing), EC 4.2.1.52
   Pyruvate + L-Aspartate4-semialdehyde -> 2 H2O + H+ + Dihydrodipicolinate  (cytosol)

Methane metabolism
1. D-arabino-hex-3-ulose-6-phosphate isomerase, EC 5.3.1.27
   D-fructose-6-phosphate -> D-arabino-6-Phospho-hex-3-ulose  (cytosol)

Alternate Carbon Metabolism
1. allantoate amidohydrolase, EC 3.5.3.9
   CO2 + 2 NH3 + Ureidoglycolate -> 2 H2O + 2 H+ + Allantoate  (cytosol)

Nucleotides and nucleic acids
1. uricase, EC 1.7.3.3
   CO2 + H2O2 + H+ + Allantoin -> 2 H2O + O2 + Urate  (cytosol)

Threonine and Lysine Metabolism
1. diaminopimelate dehydrogenase
   NADPH + NH3 + 2 H+ + tetrahydrodipicolinate -> NADP + meso-2,6-Diaminopimelate  (cytosol)

L-proline biosynthesis II (from arginine)
1. L-Citrulline N5-carbamoyldihydrolase, EC 3.5.1.20
   CO2 + NH3 + Ornithine -> H2O + 2 H+ + Citrulline  (cytosol)

C5-Branched dibasic acid metabolism
1. propanoyl-CoA:glyoxylate C-propanoyltransferase (thioester-hydrolysing, 2-carboxyethyl-forming), EC 2.3.3.11
   CoA + H+ + 2-Hydroxyglutarate -> H2O + Glyoxalate + Propionyl-CoA  (cytosol)

S-methyl-5-thio-alpha-D-ribose 1-phosphate degradation II
1. O-acetyl-L-homoserine:methanethiol 3-amino-3-carboxypropyltransferase, EC 2.5.1.49, 4.2.99.10
   MTTL + O-Acetyl-L-homoserine -> Acetate + L-Methionine + H+  (cytosol)

Proline Metabolism
1. D1-pyrroline-5-carboxylate dehydrogenase, mitochondrial
   NADPH + L-Glutamate + 2 H+ -> H2O + NADP + L-Glutamate5-semialdehyde  (cytosol)

Aminobenzoate degradation
1. Anthranilate,NADPH:oxygen oxidoreductase (1,2-hydroxylating, deaminating, decarboxylating), EC 1.14.12.1
   NADP + CO2 + NH3 + Catechol -> NADPH + O2 + 3 H+ + Anthranilate  (cytosol)
2. (S)-2-Hydroxy-2-(4-hydroxyphenyl)acetate:oxygen 1-oxidoreductase, EC 1.1.3.19
   CO2 + H2O2 + p-Hydroxybenzaldehyde -> O2 + H+ + (S)-4-Hydroxymandelate  (cytosol)

pentose phosphate pathway (oxidative branch) I
1. D-glucose-6-phosphate:NADP+ 1-oxidoreductase, EC 1.1.1.363, 1.1.1.49
   NADP + D-glucose-6-phosphate -> NADPH + H+ + 6-phospho-D-glucono-1-5-lactone  (cytosol)

Biosynthesis of vancomycin group antibiotics
1. 4-hydroxyphenylpyruvate:oxygen oxidoreductase (decarboxylating), EC 1.13.11.46
   CO2 + (S)-4-Hydroxymandelate -> O2 + p-hydroxyphenylpyruvate  (cytosol)